2702.476 (emmamglass/bacterialvaginosis_interactions): Valine, leucine and isoleucine biosynthesis
Organism: Gardnerella vaginalis
3 reactions and 3 genes.
The model file names no subsystems; reactions are grouped by the subsystem or pathway that their identifiers have in BiGG, VMH, KEGG or MetaCyc, so a group may be only a fragment of its pathway.
The model names genes by KEGG entries, such as gva:HMPREF0424_1311. These are probably homologs, not this organism's own genes.

reaction | equation | compartment | EC | gene rule | PMID
Valine--Pyruvate Aminotransferase | L-Valine + Pyruvate ⇌ 3-Methyl-2-oxobutanoate + L-Alanine | cytosol | 2.6.1.66 | gva:HMPREF0424_1311 or gvg:HMPREF0421_20798 | -
Acetolactate Synthase | Pyruvate + H+ + 2-Oxobutyrate ⇌ CO2 + 2-Aceto-2-hydroxybutanoate | cytosol | 2.2.1.6 | gvh:HMPREF9231_0674 | -
(S)-2-acetolactate pyruvate-lyase (carboxylating) | 2 Pyruvate + H+ → CO2 + (2S)-2-hydroxy-2-methyl-3-oxobutanoate | cytosol | 2.2.1.6, 4.1.3.18 | gvh:HMPREF9231_0674 | -